Pentose phosphate pathway in Limosilactobacillus reuteri
Subsystem of Lactobacillus reuteri strain 1366 (Tjmoutinho/Lactobacillus), a genome-scale metabolic model of Limosilactobacillus reuteri. It holds 14 reactions and 20 genes.
The model file names no subsystems; reactions are grouped by the subsystem or pathway that their identifiers have in BiGG, VMH, KEGG or MetaCyc, so a group may be only a fragment of its pathway.

reaction | equation | compartment | EC | gene rule | PMID
ATP:D-ribose 5-phosphotransferase | ATP + D-Ribose <-> ADP + H+ + ribose-5-phosphate | cytosol | 2.7.1.15 | 1598_._291_._peg_._1046 or 1598_._291_._peg_._1610 | -
ATP:D-ribose-5-phosphate diphosphotransferase | ATP + ribose-5-phosphate <-> AMP + H+ + PRPP | cytosol | 2.7.6.1 | 1598_._291_._peg_._281 or 1598_._291_._peg_._434 | -
D-Ribose 1,5-phosphomutase | Ribose 1-phosphate <-> ribose-5-phosphate | cytosol | 5.4.2.2, 5.4.2.7 | (1598_._291_._peg_._1592 or 1598_._291_._peg_._503) or 1598_._291_._peg_._663 | -
ATP:2-dehydro-3-deoxy-D-gluconate 6-phosphotransferase | ATP + 2-keto-3-deoxygluconate <-> ADP + H+ + 2-Keto-3-deoxy-6-phosphogluconate | cytosol | 2.7.1.178, 2.7.1.45 | 1598_._291_._peg_._1163 or 1598_._291_._peg_._722 | -
2-Deoxy-D-ribose 1-phosphate 1,5-phosphomutase | deoxyribose-1-phosphate <-> deoxyribose-5-phosphate | cytosol | 5.4.2.7 | 1598_._291_._peg_._1592 or 1598_._291_._peg_._503 | -
2-deoxy-D-ribose-5-phosphate acetaldehyde-lyase (D-glyceraldehyde-3-phosphate-forming) | deoxyribose-5-phosphate <-> Acetaldehyde + Glyceraldehyde3-phosphate | cytosol | 4.1.2.4 | 1598_._291_._peg_._504 or 1598_._291_._peg_._788 or 1598_._291_._peg_._789 | -
Deoxyribokinase | ADP + H+ + deoxyribose-5-phosphate <-> ATP + Thyminose | cytosol | 2.7.1.15 | 1598_._291_._peg_._1046 or 1598_._291_._peg_._1610 | -
ATP:D-Gluconate 6-phosphotransferase | ATP + GLCN <-> ADP + H+ + 6-Phospho-D-gluconate | cytosol | 2.7.1.12 | (1598_._291_._peg_._228 or 1598_._291_._peg_._231) or (1598_._291_._peg_._228 or 1598_._291_._peg_._231) | -
6-Phospho-D-gluconate:NADP+ 2-oxidoreductase (decarboxylating) | NADP + 6-Phospho-D-gluconate -> NADPH + CO2 + D-Ribulose5-phosphate | cytosol | 1.1.1.351, 1.1.1.44 | 1598_._291_._peg_._1733 | -
D-Ribulose-5-phosphate 3-epimerase | D-Ribulose5-phosphate <-> D-Xylulose5-phosphate | cytosol | 5.1.3.1 | 1598_._291_._peg_._913 or 1598_._291_._peg_._990 | -
D-Xylulose 5-phosphate D-glyceraldehyde-3-phosphate-lyase (adding phosphate; acetyl-phosphate-forming) | Phosphate + D-Xylulose5-phosphate -> H2O + Glyceraldehyde3-phosphate + Acetylphosphate | cytosol | 4.1.2.22, 4.1.2.9 | 1598_._291_._peg_._1361 | -
D-ribose-5-phosphate aldose-ketose-isomerase | D-Ribulose5-phosphate -> ribose-5-phosphate | cytosol | 5.3.1.6 | - | -
beta-D-Glucose-6-phosphate:NADP+ 1-oxoreductase | NADP + beta-D-Glucose 6-phosphate <-> NADPH + H+ + 6-phospho-D-glucono-1-5-lactone | cytosol | 1.1.1.49 | 1598_._291_._peg_._1732 | -
6-Phospho-D-glucono-1,5-lactone lactonohydrolase | H2O + 6-phospho-D-glucono-1-5-lactone -> H+ + 6-Phospho-D-gluconate | cytosol | 3.1.1.31 | 1598_._291_._peg_._249 | -

Genes: 1598_._291_._peg_._1046, 1598_._291_._peg_._1610, 1598_._291_._peg_._1163, 1598_._291_._peg_._722, 1598_._291_._peg_._913, 1598_._291_._peg_._990, 1598_._291_._peg_._249, 1598_._291_._peg_._1592, 1598_._291_._peg_._503, 1598_._291_._peg_._504, 1598_._291_._peg_._788, 1598_._291_._peg_._789, 1598_._291_._peg_._281, 1598_._291_._peg_._434, 1598_._291_._peg_._1733, 1598_._291_._peg_._1361, 1598_._291_._peg_._228, 1598_._291_._peg_._231, 1598_._291_._peg_._1732, 1598_._291_._peg_._663